2702.452 (emmamglass/bacterialvaginosis_interactions): Purine metabolism
Organism: Gardnerella vaginalis
61 reactions and 57 genes.
The model file names no subsystems; reactions are grouped by the subsystem or pathway that their identifiers have in BiGG, VMH, KEGG or MetaCyc, so a group may be only a fragment of its pathway.
Gene identifiers with a prefix, such as mev:Metev_0772, appear to be sequence matches in KEGG and can belong to other species.

1. 2'-Deoxyguanosine 5'-diphosphate:oxidized-thioredoxin (rxn30429_c), EC 1.17.4.1
   GDP + trdrd <=> dGDP + H2O + trdox  (cytosol)
   Genes: mev:Metev_0772 or jpo:G7058_09485 or gvg:HMPREF0421_21333 or gvg:HMPREF0421_21332

2. dATP:pyruvate O2-phosphotransferase (rxn35430_c), EC 2.7.1.40
   Phosphoenolpyruvate + H+ + dGDP <=> dGTP + Pyruvate  (cytosol)
   Genes: gvh:HMPREF9231_0596

3. GTP:pyruvate 2-O-phosphotransferase (rxn35442_c), EC 2.7.1.40
   Phosphoenolpyruvate + GDP + H+ <=> Pyruvate + GTP  (cytosol)
   Genes: gvh:HMPREF9231_0596

4. dATP:pyruvate 2-O-phosphotransferase (rxn35439_c), EC 2.7.1.40
   Phosphoenolpyruvate + H+ + dADP <=> dATP + Pyruvate  (cytosol)
   Genes: gvh:HMPREF9231_0596

5. 2'-Deoxyguanosine 5'-triphosphate diphosphohydrolase (rxn32974_c), EC 3.6.1.-, 3.6.1.19
   H2O + dGTP => dGMP + PPi + 2 H+  (cytosol)
   Genes: cst:CLOST_0588 or gvh:HMPREF9231_1158

6. Dgmp Phosphotransferase (rxn32939_c), EC 2.7.4.12, 2.7.4.8
   ATP + H+ + dGMP <=> ADP + dGDP  (cytosol)
   Genes: gvg:HMPREF0421_20760

7. 2'-Deoxyguanosine 5'-monophosphate phosphohydrolase (rxn32378_c), EC 3.1.3.5
   H2O + dGMP => Phosphate + Deoxyguanosine  (cytosol)
   Genes: bih:BIP78_1623

8. dGTP triphosphohydrolase (rxn01352_c), EC 3.1.5.1
   H2O + dGTP <=> Deoxyguanosine + Triphosphate + H+  (cytosol)
   Genes: gvg:HMPREF0421_20910

9. 2'-Deoxyadenosine 5'-diphosphate:oxidized-thioredoxin (rxn30428_c), EC 1.17.4.1
   ADP + trdrd <=> dADP + H2O + trdox  (cytosol)
   Genes: mev:Metev_0772 or jpo:G7058_09485 or gvg:HMPREF0421_21333 or gvg:HMPREF0421_21332

10. Atp:Damp Phosphotransferase (rxn32473_c), EC 2.7.4.11, 2.7.4.3
   dAMP + ATP + H+ <=> ADP + dADP  (cytosol)
   Genes: gva:HMPREF0424_0272

11. Adenylate Cyclase, Nucleus (rxn35429_c), EC 4.6.1.1
   ATP => cAMP + PPi + H+  (cytosol)
   Genes: arp:NIES39_A07050 or ter:Tery_3412 or lfs:HFV01_24045 or aba:Acid345_2395

12. Guanylate Cyclase, Nucleus (rxn35443_c), EC 4.6.1.1, 4.6.1.2
   GTP => cGMP + PPi + H+  (cytosol)
   Genes: arp:NIES39_A07050 or ter:Tery_3412 or lfs:HFV01_24045 or aba:Acid345_2395

13. 2'-Deoxyinosine-5'-triphosphate pyrophosphohydrolase (rxn02518_c), EC 3.6.1.-, 3.6.1.19
   dITP + H2O => dIMP + PPi + 2 H+  (cytosol)
   Genes: cst:CLOST_0588 or gvh:HMPREF9231_1158

14. GTP diphosphohydrolase (diphosphate-forming) (rxn33568_c), EC 3.6.1.19, 3.6.1.8
   H2O + GTP => GMP + PPi + 2 H+  (cytosol)
   Genes: cst:CLOST_0588 or gvh:HMPREF9231_1158

15. Guanylate Kinase (rxn32176_c), EC 2.7.4.8
   ATP + H+ + GMP <=> ADP + GDP  (cytosol)
   Genes: gvg:HMPREF0421_20760

16. 5'-AMP nucleotidase (rxn30908_c), EC 3.1.3.5
   H2O + GMP <=> Phosphate + Guanosine  (cytosol)
   Genes: bih:BIP78_1623

17. Guanosine ribohydrolase (rxn15229_c), EC 3.2.2.1
   Guanosine + H2O <=> Guanine + beta-D-Ribofuranose  (cytosol)
   Genes: gva:HMPREF0424_1044 or gva:HMPREF0424_0577 or gvh:HMPREF9231_1032 or gvg:HMPREF0421_21146 or bbv:HMPREF9228_1466

18. Diphosphate 5-Phospho-Alpha-D-Ribosyltransferase (rxn32386_c), EC 2.4.2.22, 2.4.2.7, 2.4.2.8
   PRPP + Guanine => PPi + H+ + GMP  (cytosol)
   Genes: syf:Synpcc7942_2454 or psl:Psta_3613 or gvg:HMPREF0421_20854 or gvh:HMPREF9231_0433 or gvg:HMPREF0421_20441

19. Inosinase (rxn37600_c), EC 3.2.2.1, 3.2.2.2
   Inosine + H2O <=> HYXN + beta-D-Ribofuranose  (cytosol)
   Genes: gva:HMPREF0424_1044 or gva:HMPREF0424_0577 or gvh:HMPREF9231_1032 or gvg:HMPREF0421_21146 or bbv:HMPREF9228_1466

20. Hypoxanthine Phosphoribosyltransferase (rxn32969_c), EC 2.4.2.8
   PRPP + HYXN => PPi + H+ + IMP  (cytosol)
   Genes: gvg:HMPREF0421_20441

21. ADENYLOSUCCINATE-SYNTHASE-RXN (rxn27686_c), EC 6.3.4.4
   GTP + L-Aspartate + IMP => Adenylosuccinate + Phosphate + GDP + 2 H+  (cytosol)
   Genes: gvh:HMPREF9231_1337

22. 6-N-(1,2-dicarboxyethyl)AMP AMP-lyase (rxn27708_c), EC 4.3.2.2
   Adenylosuccinate <=> AMP + Fumarate  (cytosol)
   Genes: gvh:HMPREF9231_0908

23. 6-N-(1,2-Dicarboxyethyl)Amp Amp-Lyase (rxn35698_c), EC 4.3.2.2
   SAICAR <=> Fumarate + AICAR  (cytosol)
   Genes: gvh:HMPREF9231_0908

24. 10-Formyltetrahydrofolate:5'-phosphoribosyl-5-amino-4- (rxn27692_c), EC 2.1.2.3
   AICAR + 10-Formyltetrahydrofolate <=> FAICAR + Tetrahydrofolate  (cytosol)
   Genes: gvh:HMPREF9231_0718

25. Phosphoribosylglycinamide Formyltransferase (rxn32750_c), EC 2.1.2.2
   10-Formyltetrahydrofolate + GAR <=> H+ + Tetrahydrofolate + N-Formyl-GAR  (cytosol)
   Genes: gvg:HMPREF0421_20872

26. Phosphoribosylformylglycinamidine Synthase (rxn32174_c), EC 6.3.5.3
   N-Formyl-GAR + H2O + ATP + L-Glutamine => 5'-Phosphoribosylformylglycinamidine + ADP + Phosphate + L-Glutamate + H+  (cytosol)
   Genes: gvh:HMPREF9231_0694

27. Phosphoribosylformylglycinamidine Cyclo-Ligase (rxn32851_c), EC 6.3.3.1
   ATP + 5'-Phosphoribosylformylglycinamidine <=> AIR + ADP + Phosphate + H+  (cytosol)
   Genes: erm:EYR00_11420 or gva:HMPREF0424_1033 or clt:CM240_2724

28. 5-Amino-1-(5-Phospho-D-Ribosyl)Imidazole:Carbon-Dioxide Ligase (Adp-Forming) (rxn05114_c), EC 6.3.4.18
   ATP + H2CO3 + AIR => 5-phosphoribosyl-5-carboxyaminoimidazole + ADP + Phosphate + 2 H+  (cytosol)
   Genes: gvg:HMPREF0421_20882

29. IMP 1,2-hydrolase (decyclizing) (rxn30710_c), EC 2.1.2.3, 3.5.4.10
   FAICAR => H2O + IMP  (cytosol)
   Genes: gvh:HMPREF9231_0718

30. IMP dehydrogenase (rxn27944_c), EC 1.1.1.205
   H2O + NAD + IMP <=> NADH + H+ + XMP  (cytosol)
   Genes: gvg:HMPREF0421_20943 or gvh:HMPREF9231_0768

31. Gmp Synthetase (rxn27919_c), EC 6.3.4.1, 6.3.5.2
   ATP + NH3 + XMP => PPi + AMP + 3 H+ + GMP  (cytosol)
   Genes: gvh:HMPREF9231_0973

32. GMP synthase (rxn38134_c), EC 6.3.5.2
   H2O + ATP + L-Glutamine + XMP => PPi + AMP + L-Glutamate + 3 H+ + GMP  (cytosol)
   Genes: gvh:HMPREF9231_0973

33. Xanthosine 5'-Phosphate Phosphohydrolase (rxn33762_c), EC 3.1.3.5
   H2O + XMP => Phosphate + Xanthosine  (cytosol)
   Genes: bih:BIP78_1623

34. RXN0-363 (rxn32246_c), EC 3.2.2.1, 3.2.2.8
   Xanthosine + H2O <=> D-Ribose + XAN  (cytosol)
   Genes: gva:HMPREF0424_1044 or gva:HMPREF0424_0577 or gvh:HMPREF9231_1032 or gvg:HMPREF0421_21146 or bbv:HMPREF9228_1466

35. Xmp:Pyrophosphate Phosphoribosyltransferase (rxn33365_c), EC 2.4.2.22, 2.4.2.8
   PRPP + XAN => PPi + H+ + XMP  (cytosol)
   Genes: gvh:HMPREF9231_0433 or gvg:HMPREF0421_20441

36. 5'-AMP nucleotidase (rxn30907_c), EC 3.1.3.5, 3.1.3.99
   H2O + IMP <=> Phosphate + Inosine  (cytosol)
   Genes: bih:BIP78_1623

37. N-Ribosyladenine Ribohydrolase (rxn37586_c), EC 3.2.2.1, 3.2.2.7
   Adenosine + H2O <=> Adenine + beta-D-Ribofuranose  (cytosol)
   Genes: gva:HMPREF0424_1044 or gva:HMPREF0424_0577 or gvh:HMPREF9231_1032 or gvg:HMPREF0421_21146 or bbv:HMPREF9228_1466

38. ADENPRIBOSYLTRAN-RXN (rxn38024_c), EC 2.4.2.7, 2.4.2.8
   PRPP + Adenine => PPi + AMP + H+  (cytosol)
   Genes: syf:Synpcc7942_2454 or psl:Psta_3613 or gvg:HMPREF0421_20854 or gvg:HMPREF0421_20441

39. Amp Phosphoribohydrolase (rxn15018_c), EC 3.2.2.4
   H2O + AMP <=> alpha-D-Ribose 5-phosphate + Adenine  (cytosol)
   Genes: prag:EKN56_03970

40. Inosine 5'-triphosphate pyrophosphohydrolase (rxn32148_c), EC 3.6.1.-, 3.6.1.19, 3.6.1.8
   ITP + H2O => IMP + PPi + 2 H+  (cytosol)
   Genes: cst:CLOST_0588 or gvh:HMPREF9231_1158

41. P1,P4-Bis(5'-nucleosyl)-tetraphosphate nucleotidohydrolase (rxn02020_c), EC 3.6.1.17
   XppppX + H2O => H+ + XMP + XTP  (cytosol)
   Genes: pas:Pars_2202

42. XTP pyrophosphohydrolase (rxn01962_c), EC 3.6.1.-, 3.6.1.19, 3.6.1.66
   XTP + H2O => XMP + PPi + 2 H+  (cytosol)
   Genes: cst:CLOST_0588 or gvh:HMPREF9231_1158

43. Bis(5'-Nucleosyl)-Tetraphosphatase (Asymmetrical) (rxn32324_c), EC 3.6.1.17
   GppppG + H2O => GTP + H+ + GMP  (cytosol)
   Genes: pas:Pars_2202

44. Sulfate Adenylyltransferase (rxn33490_c), EC 2.7.7.4
   APS + PPi => Sulfate + ATP  (cytosol)
   Genes: pmob:HG718_01310 or rpe:RPE_1761 or gak:X907_0578 or abq:ABAZ39_06030 or azt:TSH58p_03810

45. Adenylylsulfate Kinase (rxn27688_c), EC 2.7.1.25
   ATP + APS <=> 3-phosphoadenylylsulfate + ADP + H+  (cytosol)
   Genes: pmob:HG718_01310 or rpe:RPE_1761 or gak:X907_0578 or abq:ABAZ39_06030 or azt:TSH58p_03810

46. 5-carboxyamino-1-(5-phospho-D-ribosyl)imidazole carboxymutase (rxn05115_c), EC 5.4.99.18
   5'-Phosphoribosyl-4-carboxy-5-aminoimidazole => 5-phosphoribosyl-5-carboxyaminoimidazole + H+  (cytosol)
   Genes: gvg:HMPREF0421_20883

47. Adenylokinase (rxn27685_c), EC 2.7.4.3
   ATP + AMP + H+ <=> 2 ADP  (cytosol)
   Genes: gva:HMPREF0424_0272

48. Glutamine Ribosylpyrophosphate 5-Phosphate Amidotransferase (rxn28100_c), EC 2.4.2.14
   H2O + L-Glutamine + PRPP => 5-Phosphoribosylamine + PPi + L-Glutamate + H+  (cytosol)
   Genes: gvg:HMPREF0421_20875

49. Phosphoribosylglycinamide Synthetase (rxn27916_c), EC 6.3.4.13
   ATP + Glycine + 5-Phosphoribosylamine => GAR + ADP + Phosphate + H+  (cytosol)
   Genes: gvg:HMPREF0421_20877

50. Adp-Ribose Pyrophosphatase (rxn28560_c), EC 3.6.1.-, 3.6.1.13, 3.6.1.21
   ADPribose + H2O => AMP + 2 H+ + ribose-5-phosphate  (cytosol)
   Genes: abf:AMK58_07700

51. 1-(5'-Phosphoribosyl)-5-Amino-4-Imidazolecarboxamide:Pyrophosphate Phosphoribosyltransferase (rxn03039_c), EC 2.4.2.7
   5-Amino-4-imidazolecarboxyamide + PRPP => AICAR + PPi + H+  (cytosol)
   Genes: syf:Synpcc7942_2454 or psl:Psta_3613 or gvg:HMPREF0421_20854

52. Gtp Diphosphokinase (rxn33193_c), EC 2.7.6.5
   ATP + GTP <=> AMP + 2 H+ + Guanosine 5'-triphosphate,3'-diphosphate  (cytosol)
   Genes: gvh:HMPREF9231_0928 or gvg:HMPREF0421_21112

53. Guanosine-5'-Triphosphate,3'-Diphosphate Pyrophosphatase (rxn33412_c), EC 3.6.1.11, 3.6.1.40
   Guanosine 5'-triphosphate,3'-diphosphate + H2O => Guanosine 3',5'-bis(diphosphate) + Phosphate + H+  (cytosol)
   Genes: gvg:HMPREF0421_20721

54. Guanosine-3',5'-bis(diphosphate) 3'-pyrophosphohydrolase (rxn33062_c), EC 3.1.7.2
   H2O + Guanosine 3',5'-bis(diphosphate) => PPi + GDP  (cytosol)
   Genes: gvh:HMPREF9231_0928

55. 3.6.4.9-RXN (rxn38233_c), EC 3.6.1.15, 3.6.1.3, 3.6.1.5
   H2O + ATP => ADP + Phosphate + H+  (cytosol)
   Genes: cmq:B840_02390 or cki:Calkr_2296 or sta:STHERM_c14920

56. APS:ATP adenylyltransferase (rxn35431_c), EC 2.7.7.53
   ATP + APS => Sulfate + H+ + AppppA  (cytosol)
   Genes: sta:STHERM_c10710 or dma:DMR_24830

57. P1,P4-Bis(5'-Adenosyl)-Tetraphosphate Adenylohydrolase (rxn00133_c), EC 3.6.1.17, 3.6.1.61
   AppppA + H2O <=> ATP + AMP + H+  (cytosol)
   Genes: pas:Pars_2202

58. ADP:ATP adenylyltransferase (rxn35428_c), EC 2.7.7.53
   ATP + ADP => Phosphate + H+ + AppppA  (cytosol)
   Genes: sta:STHERM_c10710 or dma:DMR_24830

59. 5'-Nucleotidase (rxn31973_c), EC 3.1.3.5
   H2O + AMP => Phosphate + Adenosine  (cytosol)
   Genes: bih:BIP78_1623

60. 2'-Deoxyadenosine 5'-monophosphate phosphohydrolase (rxn33474_c), EC 3.1.3.5
   H2O + dAMP => Deoxyadenosine + Phosphate  (cytosol)
   Genes: bih:BIP78_1623

61. Phosphoribosylaminoimidazole-Succinocarboxamide Synthetase (rxn37546_c), EC 6.3.2.6
   ATP + L-Aspartate + 5'-Phosphoribosyl-4-carboxy-5-aminoimidazole => ADP + Phosphate + 2 H+ + SAICAR  (cytosol)
   Genes: gvh:HMPREF9231_0695

Genes: mev:Metev_0772, jpo:G7058_09485, gvg:HMPREF0421_21333, gvg:HMPREF0421_21332, arp:NIES39_A07050, ter:Tery_3412, lfs:HFV01_24045, aba:Acid345_2395, gvh:HMPREF9231_0596, gva:HMPREF0424_1044, gva:HMPREF0424_0577, gvh:HMPREF9231_1032, gvg:HMPREF0421_21146, bbv:HMPREF9228_1466, cst:CLOST_0588, gvh:HMPREF9231_1158, pas:Pars_2202, pmob:HG718_01310, rpe:RPE_1761, gak:X907_0578, abq:ABAZ39_06030, azt:TSH58p_03810, gvg:HMPREF0421_20910, gvh:HMPREF9231_0694, gvg:HMPREF0421_20721, gvh:HMPREF9231_1337, gvg:HMPREF0421_20883, gva:HMPREF0424_0272, gvh:HMPREF9231_0718, erm:EYR00_11420, gva:HMPREF0424_1033, clt:CM240_2724, gvh:HMPREF9231_0908, gvg:HMPREF0421_20875, abf:AMK58_07700, gvg:HMPREF0421_20877, syf:Synpcc7942_2454, psl:Psta_3613, gvg:HMPREF0421_20854, gvg:HMPREF0421_20441, gvh:HMPREF9231_0433, gvg:HMPREF0421_20882, gvh:HMPREF9231_0973, gvh:HMPREF9231_0928, gvg:HMPREF0421_21112, gvg:HMPREF0421_20943, gvh:HMPREF9231_0768, gvg:HMPREF0421_20760, cmq:B840_02390, cki:Calkr_2296, sta:STHERM_c14920, gvg:HMPREF0421_20872, sta:STHERM_c10710, dma:DMR_24830, prag:EKN56_03970, bih:BIP78_1623, gvh:HMPREF9231_0695